One subsystem of Path2Models BMID000000140830, a genome-scale metabolic model of Ferroglobus placidus (strain DSM 10642 / AEDII12DO): 3 reactions and 4 genes.
The model assigns no subsystems; reactions are grouped by the KEGG pathway of their KEGG reaction, so a group may be only a fragment of its pathway. Arrows are two-way because the pipeline did not curate directions.

1. S-adenosylmethioninamine:spermidine 3-aminopropyltransferase, EC 2.5.1.16, 2.5.1.22
   H(+) + 5'-S-methyl-5'-thioadenosine + spermine(4+) <-> spermidine(3+) + S-adenosylmethioninaminium  (intracellular)
   Genes: speE [Ferp_0306]
   KEGG R02869

2. Propanoyl-CoA:(acceptor) 2,3-oxidoreductase, EC 1.3.8.7, 1.3.99.3
   H(+) + propionyl-CoA(4-) + FAD <-> H(+) + FADH2 + acryloyl-CoA(4-)  (intracellular)
   Genes: FERP_RS08440 [Ferp_1686] or FERP_RS12770 [Ferp_2551]
   KEGG R00924

3. 5,6-Dihydrouracil amidohydrolase, EC 3.5.2.2
   H2O + 5,6-dihydrouracil <-> H(+) + N-carbamoyl-beta-alaninate  (intracellular)
   Genes: MetaCyc_GHX0_666_MONOMER
   KEGG R02269

Genes: speE, FERP_RS08440, FERP_RS12770, MetaCyc_GHX0_666_MONOMER

Subsystem: beta-Alanine metabolism